Nucleotides and nucleic acids in an organism or community that the file does not name
Subsystem of SRR9220659.asm1 (Gibbons-Lab/2021_microbiome_course_data), a genome-scale metabolic model of an organism or community that the file does not name. It holds 5 reactions and 5 genes.
The model file names no subsystems; reactions are grouped by the subsystem or pathway that their identifiers have in BiGG, VMH, KEGG or MetaCyc, so a group may be only a fragment of its pathway.

reaction | equation | compartment | EC | gene rule | PMID
3NUCLE4: 3  nucleotidase  guanosine 3  phosphate | Guanosine 3 phosphate + H2O <=> Guanosine + Phosphate | cytosol | 3.1.3.6 | k141_178_55 | -
ADADir: Deoxycytidine kinase | ATP + Deoxycytidine => ADP + DCMP + H+ | cytosol | 2.7.1.145, 2.7.1.213, 2.7.1.74 | k141_44_2 | -
PRFGS_1: Phosphoribosylformylglycinamidine synthase | ATP + N2-Formyl-N1-(5-phospho-D-ribosyl)glycinamide + L-Glutamine + H2O => ADP + 2-(Formamido)-N1-(5-phospho-D-ribosyl)acetamidine + L-Glutamate + 2 H+ + Phosphate | cytosol | 6.3.5.3 | k141_1_109 | -
PRAIS_1: Phosphoribosylaminoimidazole synthetase | ATP + 2-(Formamido)-N1-(5-phospho-D-ribosyl)acetamidine => ADP + 5-amino-1-(5-phospho-D-ribosyl)imidazole + H+ + Phosphate | cytosol | 6.3.3.1 | k141_138_9 | -
URIC: Uricase | 2 H2O + O2 + Urate => Allantoin + CO2 + Hydrogen peroxide | cytosol | 1.7.3.3 | k141_193_353 | -